EMBL GEMs Polyangium brachysporum DSM 7029: genome-scale metabolic model of Polyangium brachysporum DSM 7029
Built automatically with CarveMe from the RefSeq genome (Machado et al. 2018, PMID 30192979).

The model has 1874 reactions, 1321 metabolites and 987 genes. Metabolites by compartment: cytosol 900, periplasm 240, extracellular space 181.
The model file names no subsystems; reactions are grouped by the subsystem or pathway that their identifiers have in BiGG, VMH, KEGG or MetaCyc, so a group may be only a fragment of its pathway.

Subsystems (reactions, genes):
- Exchange and demand reactions: 182, 0
- Glycerophospholipid metabolism: 176, 28
- Transport, Inner Membrane: 139, 93
- Cofactor and Prosthetic Group Biosynthesis: 139, 131
- Cell Envelope Biosynthesis: 121, 56
- Alternate Carbon Metabolism: 103, 92
- Nucleotide Salvage Pathway: 89, 69
- Transport, Outer Membrane Porin: 85, 5
- Transport: 68, 68
- Membrane Lipid Metabolism: 52, 34
- Inorganic Ion Transport and Metabolism: 40, 35
- Arginine and proline metabolism: 37, 35
- Lipopolysaccharide Biosynthesis / Recycling: 35, 24
- Transport, Outer Membrane: 31, 7
- Murein Recycling: 29, 22
- Oxidative Phosphorylation: 28, 48
- Transport, extracellular: 27, 17
- PHAs Metabolism: 24, 2
- Purine and Pyrimidine Biosynthesis: 24, 24
- Glycolysis / Gluconeogenesis: 21, 34
- Valine, leucine, and isoleucine metabolism: 19, 19
- Tyrosine, Tryptophan, and Phenylalanine Metabolism: 19, 26
- Methionine Metabolism: 18, 18
- Histidine metabolism: 14, 15
- Cysteine Metabolism: 13, 18
- Reactions with no subsystem: 13, 10
- Membrane Metabolism: 13, 4
- Threonine and Lysine Metabolism: 13, 17
- Folate Metabolism: 13, 9
- Lysine metabolism: 12, 6
- Pyruvate metabolism: 12, 17
- Pentose phosphate pathway: 12, 10
- Citric Acid Cycle: 11, 17
- Nitrogen metabolism: 11, 10
- Murein Biosynthesis: 11, 8
- Carbohydrates and related molecules: 10, 6
- Alanine and Aspartate Metabolism: 9, 12
- Phosphate and sulfur: 7, 1
- Glycine and Serine Metabolism: 7, 11
- Anaplerotic Reactions: 7, 8
- Tyrosine metabolism: 6, 6
- Lipids: 6, 4
- Fatty acid activation: 6, 5
- Glutamate metabolism: 6, 7
- 4 hydroxyphenylacetate catabolism: 5, 1
- Valine, leucine and isoleucine degradation: 5, 5
- Aromatic Compound degradation: 4, 4
- Coenzymes and prosthetic groups: 4, 3
- Sulfur metabolism: 4, 5
- Methylglyoxal Metabolism: 4, 8
- Amino acids and related molecules: 4, 2
- Central Metabolism: 4, 6
- NAD Metabolism: 4, 6
- Aromatic Acid Breakdown: 3, 2
- Fatty Acid Degradation: 3, 7
- Riboflavin metabolism: 3, 3
- Vitamins and Cofactor Biosynthesis: 3, 3
- Propanoate metabolism: 3, 3
- Butanoate metabolism: 3, 3
- Nucleotides and nucleic acids: 3, 2
- Nucleotides: 3, 3
- Putative Transporters: 3, 1
- Purine metabolism: 3, 1
- Membrane bioenergetics: 3, 1
- Mannan Metabolism: 3, 1
- Glycine, serine, alanine, and threonine metabolism: 3, 4
- Purine synthesis: 2, 1
- TCA cycle: 2, 2
- Glycerolipid metabolism: 2, 2
- ATP-driven transport: 2, 8
- Glycine, serine and threonine metabolism: 2, 1
- Aromatic Compounds Degradation, B Ketoadipate pathway: 2, 1
- Aromatic Compounds Degradation, Toluene Pathway: 2, 1
- Other Amino Acid Metabolism: 2, 4
- cyanophycin metabolism: 2, 2
- Pyrimidine metabolism: 2, 1
- Folate biosynthesis: 2, 1
- Fructose and mannose metabolism: 2, 3
- Energy Metabolism: 2, 1
- Galactose metabolism: 2, 0
- Glyoxylate and dicarboxylate metabolism: 2, 5
- Glyoxylate Metabolism: 2, 2
- Glutathione metabolism: 2, 2
- Terpenoid backbone biosynthesis: 2, 2
- Biomass and maintenance functions: 2, 4
- Gluconeogenesis: 2, 2
- Respiration: 2, 2
- Benzoate degradation: 1, 2
- Urea cycle and metabolism of amino groups: 1, 1
- Pyruvate Met: 1, 1
- Purine metabolism (De novo): 1, 2
- Stickland Reaction: 1, 1
- Starch metabolism: 1, 1
- Urea cycle/amino group metabolism: 1, 1
- Cellulose Metabolism: 1, 0
- Secondary transporters: 1, 0
- Tetrahydrobiopterin: 1, 1
- Fatty Acid Metabolism: 1, 0
- Methane metabolism: 1, 2
- Wood Ljungadhl Pathway: 1, 1
- Glycolysis: 1, 0
- Glycogen Metabolism: 1, 1
- Calvin cycle/Pentose phosphate pathway: 1, 1
- Channel-type facilitator: 1, 3
- Laminarine Metabolism: 1, 1
- Starch and sucrose metabolism: 1, 2
- Nucleotide Metabolism: 1, 1
- Polyprenyl Metabolism: 1, 1
- Photosynthesis: 1, 1
- Inositol phosphate metabolism: 1, 1
- 1 2 Propanediol Catabolism: 1, 1
- Inositol Metabolism: 1, 1
- Amino Acid Metabolism: 1, 2
- Homogentisate Pathway: 1, 1
- Vitamin B6 metabolism: 1, 2
- Alternate Carbon source: 1, 0
- Oxidoreduction of electron transfer metabolites: 1, 1
- SUCC transport: 1, 1
- SUC transport: 1, 0
- Lipopolysaccharide biosynthesis: 1, 1
- Cofactor and Prosthetic Group Metabolism: 1, 3
- Tryptophan metabolism: 1, 3
- UREA CYCLE: 1, 7
- Transport, ABC system: 1, 5

Biomass reaction Biomass reaction: 0.000215957 10-Formyltetrahydrofolate + 0.497466 L-Alanine + 0.000215957 S-Adenosyl-L-methionine + 0.286451 L-Arginine + 0.233442 L-Asparagine + 0.233442 L-Aspartate + 52.4155 ATP + 0.00504062 Calcium + 0.00504062 Chloride + 0.000557809 Coenzyme A + 9.68419e-05 Co2+ + 0.129292 CTP + 0.000686609 Cu2+ + 0.0886878 L-Cysteine + 0.0253397 DATP + 0.0261638 DCTP + 0.0261638 DGTP + 0.0253397 DTTP + 0.000215957 Flavin adenine dinucleotide oxidized + 0.00650293 Fe2+ + 0.00756142 Fe3+ + 0.254849 L-Glutamine + 0.254849 L-Glutamate + 0.59329 Glycine + 0.208303 GTP + 47.0666 H2O + 0.0917461 L-Histidine + 0.281354 L-Isoleucine + 0.189029 Potassium + 0.436303 L-Leucine + 0.332324 L-Lysine + 0.148832 L-Methionine + 0.00840103 Magnesium + 0.000215957 5,10-Methylenetetrahydrofolate + 0.000669178 Mn2+ + 9.68419e-05 Menaquinol 8 + 0.00177318 Nicotinamide adenine dinucleotide + 0.000432883 Nicotinamide adenine dinucleotide phosphate + 0.179414 L-Phenylalanine + 0.214074 L-Proline + 0.000215957 Pyridoxal 5'-phosphate + 0.000215957 Riboflavin + 0.208977 L-Serine + 0.004201 Sulfate + 0.000215957 5,6,7,8-Tetrahydrofolate + 0.000215957 Thiamine diphosphate + 0.245675 L-Threonine + 0.0550478 L-Tryptophan + 0.133541 L-Tyrosine + 0.0968419 Undecaprenyl-diphospho-N-acetylmuramoyl-(N-acetylglucosamine)-L-ala-D-glu-meso-2,6-diaminopimeloyl-D-ala-D-ala + 0.139553 UTP + 0.409798 L-Valine + 0.000330231 Zinc => 52.2462 ADP + 52.2462 H+ + 52.242 Phosphate + 0.749462 Diphosphate